Propanoate metabolism in an organism or community that the file does not name
Subsystem of 1496.2021.PATRIC.KEGGprot.bhi (csbl/cdifficile_diet_interactions), a genome-scale metabolic model of an organism or community that the file does not name. It holds 8 reactions and 13 genes.
The model file names no subsystems; reactions are grouped by the subsystem or pathway that their identifiers have in BiGG, VMH, KEGG or MetaCyc, so a group may be only a fragment of its pathway.
Identifiers like pdf:CD630DERM_19070 are KEGG genes, often of other species, which seem to stand in for this genome's matching genes.

1. Propane-1,3-diol:NAD+ 1-oxidoreductase (rxn01710_c), EC 1.1.1.1, 1.1.1.202
   Propanal + NADH + H+ ⇌ Optal + NAD  (cytosol)
   Genes: pdf:CD630DERM_19070

2. Lactoyl-CoA hydro-lyase (rxn02123_c), EC 4.2.1.54
   Lactoyl-CoA ⇌ Acrylyl-CoA + H2O  (cytosol)
   Genes: meg:DKB62_04100 or dmi:Desmer_1800 or cno:NT01CX_2368

3. Acetoacetyl-CoA:acetate CoA-transferase (rxn00990_c), EC 2.8.3.-, 2.8.3.8
   Acetate + Acetoacetyl-CoA ⇌ Acetyl-CoA + Acetoacetate  (cytosol)
   Genes: cdf:CD630_26770 or cdf:CD630_26780

4. 2-Hydroxybutyrate:NAD+ oxidoreductase (rxn00741_c), EC 1.1.1.27
   2-Hydroxybutyrate + NAD ⇌ NADH + H+ + 2-Oxobutyrate  (cytosol)
   Genes: cdf:CD630_21640

5. Propanoate:CoA ligase (ADP-forming) (rxn00669_c), EC 6.2.1.13
   Propionate + ATP + CoA ⇌ ADP + Phosphate + Propionyl-CoA  (cytosol)
   Genes: tgg:A3K92_07265

6. PTAALT-RXN (rxn28107_c), EC 2.3.1.-, 2.3.1.222, 2.3.1.8
   Propionyl-CoA + Phosphate ⇌ Propionyl phosphate + CoA  (cytosol)
   Genes: cdf:CD630_26830 or rtg:NCTC13098_06494 or pdc:CDIF630_02124

7. ATP:propanoate phosphotransferase (rxn28091_c), EC 2.7.2.1, 2.7.2.15
   ATP + Propionate ⇌ ADP + Propionyl phosphate  (cytosol)
   Genes: cdf:CD630_11750

8. Glycerone-Phosphate Phosphate-Lyase (Methylglyoxal-Forming) (rxn00748_c), EC 4.2.3.3
   Glycerone-phosphate → Phosphate + 2-Oxopropanal  (cytosol)
   Genes: cdf:CD630_11530

Genes: pdf:CD630DERM_19070, meg:DKB62_04100, dmi:Desmer_1800, cno:NT01CX_2368, cdf:CD630_26830, rtg:NCTC13098_06494, pdc:CDIF630_02124, cdf:CD630_26770, cdf:CD630_26780, cdf:CD630_21640, tgg:A3K92_07265, cdf:CD630_11750, cdf:CD630_11530